One subsystem of miBC2022_Pumilibacter_muris_CLA_AA_M08-draft (thh32/MiMiC2), a genome-scale metabolic model of an organism or community that the file does not name: 3 reactions and 2 genes.

- O-Acetyl-L-serine + H2S => Acetate + L-Cysteine in the cytosol. O3-acetyl-L-serine:hydrogen-sulfide 2-amino-2-carboxyethyltransferase (EC 2.5.1.47), encoded by NODE_1_length_542186_cov_348.989008_125890_126813.
- 2-Oxoglutarate + phosphoserine <=> L-Glutamate + 3-Phosphonooxypyruvate in the cytosol. 3-Phosphoserine:2-oxoglutarate aminotransferase (EC 2.6.1.52), encoded by NODE_7_length_161188_cov_341.758775_16411_17484.
- 2-Oxoglutarate + 4-(Phosphonooxy)-threonine <=> L-Glutamate + 2-Oxo-3-hydroxy-4-phosphobutanoate in the cytosol. O-Phospho-4-hydroxy-L-threonine:2-oxoglutarate aminotransferase (EC 2.6.1.52), encoded by NODE_7_length_161188_cov_341.758775_16411_17484.

Subsystem: L-cysteine biosynthesis IX (Trichomonas vaginalis)